Path2Models BMID000000142065: Amino sugar and nucleotide sugar metabolism
Organism: Lactobacillus fermentum (strain CECT 5716)
22 reactions and 19 genes.
The model assigns no subsystems; reactions are grouped by the KEGG pathway of their KEGG reaction, so a group may be only a fragment of its pathway. Arrows are two-way because the pipeline did not curate directions.

reaction | equation | compartment | EC | gene rule | PMID
MNXR37123_i: UTP:alpha-D-glucose-1-phosphate uridylyltransferase | H(+) + diphosphate(3-) + UDP-D-glucose(2-) <-> H(+) + UTP (3-) + alpha-D-glucose 1-phosphate(2-) | intracellular | 2.7.7.9 | LC40_0237 | -
MNXR34277_i: alpha-D-Glucose 1-phosphate 1,6-phosphomutase | alpha-D-glucose 6-phosphate(2-) <-> alpha-D-glucose 1-phosphate(2-) | intracellular | 5.4.2.10, 5.4.2.2, 5.4.2.5, 5.4.2.6, 5.4.2.8 | LC40_0247 | -
MNXR56013_i: UDP-glucose:alpha-D-galactose-1-phosphate uridylyltransferase | alpha-D-galactose 1-phosphate(2-) + UDP-D-glucose(2-) <-> alpha-D-glucose 1-phosphate(2-) + UDP-alpha-D-galactose | intracellular | 2.7.7.12 | LC40_1141 | -
MNXR55998_i: UDP-glucose 4-epimerase | UDP-D-glucose(2-) <-> UDP-alpha-D-galactose | intracellular | 5.1.3.2 | LC40_0212 | -
MNXR55540_i: UTP:alpha-D-galactose-1-phosphate uridylyltransferase | H(+) + diphosphate(3-) + UDP-alpha-D-galactose <-> H(+) + UTP (3-) + alpha-D-galactose 1-phosphate(2-) | intracellular | 2.7.7.10 | LC40_1141 | -
MNXR32659_i: ATP:D-galactose 1-phosphotransferase | H(+) + alpha-D-galactose 1-phosphate(2-) + ADP <-> ATP + D-galactopyranose | intracellular | 2.7.1.6 | LC40_1142 | -
MNXR5200_i: UTP:N-acetyl-alpha-D-glucosamine-1-phosphate uridylyltransferase | H(+) + diphosphate(3-) + UDP-N-acetyl-alpha-D-glucosamine(2-) <-> H(+) + UTP (3-) + N-acetyl-alpha-D-glucosamine 1-phosphate(2-) | intracellular | 2.7.7.23 | LC40_0143 | -
MNXR2417_i: Acetyl-CoA:D-glucosamine-1-phosphate N-acetyltransferase | H(+) + CoA + N-acetyl-alpha-D-glucosamine 1-phosphate(2-) <-> acetyl-CoA(4-) + alpha-D-glucosamine 1-phosphate(1-) | intracellular | 2.3.1.157 | LC40_0143 | -
MNXR4183_i: D-Glucosamine 1-phosphate 1,6-phosphomutase | alpha-D-glucosamine 1-phosphate(1-) <-> 2-ammonio-2-deoxy-D-glucopyranose 6-phosphate(1-) | intracellular | 5.4.2.10, 5.4.2.2 | LC40_0267 | -
MNXR37162_i: L-glutamine:D-fructose-6-phosphate isomerase (deaminating) | L-glutamine zwitterion + beta-D-fructofuranose 6-phosphate(2-) <-> 2-ammonio-2-deoxy-D-glucopyranose 6-phosphate(1-) + L-glutamate | intracellular | 2.6.1.16 | LC40_0268 | -
MNXR37125_i: D-glucosamine-6-phosphate aminohydrolase (ketol isomerizing) | H2O + 2-ammonio-2-deoxy-D-glucopyranose 6-phosphate(1-) <-> NH4(+) + beta-D-fructofuranose 6-phosphate(2-) | intracellular | 3.5.99.6 | LC40_0268 | -
MNXR35757_i: alpha-D-Glucose 6-phosphate ketol-isomerase | beta-D-fructofuranose 6-phosphate(2-) <-> alpha-D-glucose 6-phosphate(2-) | intracellular | 5.3.1.9 | LC40_0290 or LC40_1069 | -
MNXR14890_i: ATP:alpha-D-glucose 6-phosphotransferase | H(+) + alpha-D-glucose 6-phosphate(2-) + ADP <-> ATP + alpha-D-glucose | intracellular | 2.7.1.1, 2.7.1.2 | LC40_0825 | -
MNXR14977_i: Polyphosphate:D-glucose 6-phosphotransferase | an oligophosphate + alpha-D-glucose <-> an oligophosphate + alpha-D-glucose 6-phosphate(2-) | intracellular | 2.7.1.63 | LC40_0825 | -
MNXR35952_i: ATP:D-fructose 6-phosphotransferase | H(+) + ADP + beta-D-fructofuranose 6-phosphate(2-) <-> beta-D-fructofuranose + ATP | intracellular | 2.7.1.1, 2.7.1.4 | LC40_1068 | -
MNXR35641_i: D-mannose-6-phosphate aldose-ketose-isomerase | beta-D-fructofuranose 6-phosphate(2-) <-> D-mannopyranose 6-phosphate(2-) | intracellular | 5.3.1.8 | LC40_0272 | -
MNXR15097_i: Protein-N(pai)-phosphohistidine:sugar N(pai)-phosphotransferase | 2 H(+) + D-mannopyranose 6-phosphate(2-) + Protein histidine <-> D-mannopyranose + Protein N(pi)-phospho-L-histidine | intracellular | 2.7.1.69 | LC40_0274 or LC40_0275 or LC40_0276 | -
MNXR2949_i: ATP:D-mannose 6-phosphotransferase | H(+) + D-mannopyranose 6-phosphate(2-) + ADP <-> D-mannopyranose + ATP | intracellular | 2.7.1.1, 2.7.1.7 | LC40_0274 or LC40_0275 or LC40_0276 | -
MNXR55980_i: Phosphoenolpyruvate:UDP-N-acetyl-D-glucosamine 1-carboxyvinyl-transferase | UDP-N-acetyl-alpha-D-glucosamine(2-) + phosphoenolpyruvate <-> UDP-N-acetyl-3-O-(1-carboxylatovinyl)-alpha-D-glucosamine + phosphate | intracellular | 2.5.1.7 | LC40_0148 | -
MNXR56251_i: UDP-N-acetylmuramate:NADP+ oxidoreductase | H(+) + NADH(2-) + UDP-N-acetyl-3-O-(1-carboxylatovinyl)-alpha-D-glucosamine <-> UDP-N-acetyl-alpha-D-muramate + NAD(+) | intracellular | 1.1.1.158 | LC40_0264 | -
MNXR55988_i: UDP-N-acetylmuramate:NADP+ oxidoreductase | H(+) + UDP-N-acetyl-3-O-(1-carboxylatovinyl)-alpha-D-glucosamine + NADPH <-> NADP(+) + UDP-N-acetyl-alpha-D-muramate | intracellular | 1.1.1.158 | LC40_0264 | -
MNXR14817_i: D-xylose xylohydrolase | H2O + 1,4-beta-D-Xylan <-> D-xylose + 1,4-beta-D-Xylan | intracellular | 3.2.1.37 | LC40_0286 | -